Path2Models BMID000000141692: Fatty acid degradation
Organism: Staphylococcus epidermidis (strain ATCC 12228)
4 reactions and 14 genes.
The model assigns no subsystems; reactions are grouped by the KEGG pathway of their KEGG reaction, so a group may be only a fragment of its pathway. Arrows are two-way because the pipeline did not curate directions.

1. butanoyl-CoA:acetyl-CoA C-butanoyltransferase, EC 2.3.1.155, 2.3.1.16, 2.3.1.9
   CoA + 3-oxohexanoyl-CoA <-> acetyl-CoA(4-) + butanoyl-CoA  (intracellular)
   Genes: SE0346 or SE2384

2. Acetyl-CoA:acetyl-CoA C-acetyltransferase, EC 2.3.1.16, 2.3.1.9
   CoA + acetoacetyl-CoA(4-) <-> 2 acetyl-CoA(4-)  (intracellular)
   Genes: SE0346 or SE2384

3. primary_alcohol:NAD+ oxidoreductase, EC 1.1.1.1, 1.1.1.71
   H(+) + NADH(2-) + aldehyde <-> NAD(+) + a primary alcohol  (intracellular)
   Genes: SE0375 or SE0506 or SE2098 or MetaCyc_GCDG_377_MONOMER or MetaCyc_GCDG_508_MONOMER or MetaCyc_GCDG_712_MONOMER

4. Aldehyde:NAD+ oxidoreductase, EC 1.2.1.3, 1.2.1.5
   H2O + aldehyde + NAD(+) <-> 2 H(+) + NADH(2-) + fatty acid anion  (intracellular)
   Genes: SE1603 or SE1720 or SE2071 or MetaCyc_GCDG_1648_MONOMER or MetaCyc_GCDG_1770_MONOMER or MetaCyc_GCDG_2130_MONOMER